Organism: Bos taurus
Category: Metabolite Pathway / Metabolic
Propagated by homology from SMP0025683

## Description
A triglyceride (TG, triacylglycerol, TAG, or triacylglyceride) is an ester derived from glycerol and three fatty acids. Triglycerides are the main constituents of body fat in humans and other animals, as well as vegetable fat. They are also present in the blood to enable the bidirectional transference of adipose fat and blood glucose from the liver, and are a major component of human skin oils. (Wikipedia) De novo biosynthesis of triglycerides is also known as the phosphatidic acid pathway, and it is mainly associated with the liver and adipose tissue. All membrane-localized enzymes are coloured dark green in the image. First, dihydroxyacetone phosphate (or glycerone phosphate) from glycolysis is used by the cytosolic enzyme glycerol-3-phosphate dehydrogenase [NAD(+)] to synthesize sn-glycerol 3-phosphate. Second, the mitochondrial outer membrane enzyme glycerol-3-phosphate acyltransferase esterifies an acyl-group to the sn-1 position of sn-glycerol 3-phosphate to form 1-acyl-sn-glycerol 3-phosphate (lysophosphatidic acid or LPA). The next three steps are localized to the endoplasmic reticulum membrane. The enzyme 1-acyl-sn-glycerol-3-phosphate acyltransferase converts LPA into phosphatidic acid (1,2-diacyl-sn-glycerol 3-phosphate) by esterifying an acyl-group to the sn-2 position of the glycerol backbone. Next, magnesium-dependent phosphatidate phosphatase catalyzes the conversion of phosphatidic acid into diacylglycerol. Last, the enzyme diacylglycerol O-acyltransferase synthesizes triacylglycerol from diacylglycerol and a fatty acyl-CoA.

## Proteins
Glycerol-3-phosphate dehydrogenase [NAD(+)], cytoplasmic (GPD1, Q5EA88)

## Metabolites
Coenzyme A; DG(18:3(9Z,12Z,15Z)/20:1(11Z)/0:0); Dihydroxyacetone phosphate; Glycerol 3-phosphate; Gondoyl-CoA; Hydrogen Ion; LysoPA(18:3(9Z,12Z,15Z)/0:0); NAD; NADH; PA(18:3(9Z,12Z,15Z)/20:1(11Z)); Phosphate; Stearidonoyl-CoA; TG(18:3(9Z,12Z,15Z)/20:1(11Z)/18:4(6Z,9Z,12Z,15Z)); Water; α-Linolenoyl-CoA

## Reactions among these elements
1. Dihydroxyacetone phosphate + NADH => Glycerol 3-phosphate + NAD; catalysed by Glycerol-3-phosphate dehydrogenase [NAD(+)], cytoplasmic (GPD1)
2. α-Linolenoyl-CoA + Glycerol 3-phosphate => Coenzyme A + LysoPA(18:3(9Z,12Z,15Z)/0:0); catalysed by Glycerol-3-phosphate acyltransferase (GNPAT)
3. LysoPA(18:3(9Z,12Z,15Z)/0:0) + Gondoyl-CoA => Coenzyme A + PA(18:3(9Z,12Z,15Z)/20:1(11Z)); catalysed by 1-Acyl-sn-glycerol-3-phosphate acyltransferase (AGPAT1)
4. PA(18:3(9Z,12Z,15Z)/20:1(11Z)) + Water => DG(18:3(9Z,12Z,15Z)/20:1(11Z)/0:0) + Phosphate; catalysed by Phosphatidate phosphatase
5. DG(18:3(9Z,12Z,15Z)/20:1(11Z)/0:0) + Stearidonoyl-CoA => TG(18:3(9Z,12Z,15Z)/20:1(11Z)/18:4(6Z,9Z,12Z,15Z)) + Coenzyme A; catalysed by Diacylglycerol O-acyltransferase

## References
PMID 16305752, PMID 16276094, PMID 11860120, PMID 19393038, PMID 11827942, PMID 12077321

Pathway: De Novo Triacylglycerol Biosynthesis TG(18:3(9Z,12Z,15Z)/20:1(11Z)/18:4(6Z,9Z,12Z,15Z)) (SMP0157898)